A KEGG organism pathway
Organism: Streptococcus sp. KHUD_012
Projected from a reference pathway through KEGG orthologs, so not all of it need apply to this organism.
Only part of this genome's gene assignments is listed here.

Reaction sequence 1 (genes listed for only part of it)
1. beta-D-Glucose 6-phosphate => D-Glucono-1,5-lactone 6-phosphate. Reaction R02736 or R10907.
2. D-Glucono-1,5-lactone 6-phosphate => 6-Phospho-D-gluconate. Reaction R02035.
3. 6-Phospho-D-gluconate => D-Ribulose 5-phosphate. 6-Phospho-D-gluconate + NADP+ <=> D-Ribulose 5-phosphate + CO2 + NADPH + H+ (R01528, EC 1.1.1.44). Catalysed by 6-phosphogluconate dehydrogenase: gndA (ABVF55_03540). Alternatively: 6-Phospho-D-gluconate + NAD+ <=> D-Ribulose 5-phosphate + CO2 + NADH + H+ (R10221, EC 1.1.1.343). Catalysed by 6-phosphogluconate dehydrogenase: gndA.

The pathway described above: Pentose phosphate pathway - Streptococcus sp. KHUD_012
KEGG pathway stkd00030
Class: Metabolism > Carbohydrate metabolism
